filtered-Reactions.tbl (DriesClose/Validation-PaRMMoSaHN): L-isoleucine biosynthesis II
Organism: an organism or community that the file does not name
16 reactions and 11 genes.

1. L-Leucine:2-oxoglutarate aminotransferase, EC 2.6.1.42
   2-Oxoglutarate + L-Leucine <=> L-Glutamate + 4MOP  (cytosol)
   Genes: MAHDIM_07335

2. L-Valine:2-oxoglutarate aminotransferase, EC 2.6.1.42
   2-Oxoglutarate + L-Valine <=> L-Glutamate + 3-Methyl-2-oxobutanoate  (cytosol)
   Genes: MAHDIM_07335

3. L-Isoleucine:2-oxoglutarate aminotransferase, EC 2.6.1.42
   2-Oxoglutarate + L-Isoleucine <=> L-Glutamate + 3MOP  (cytosol)
   Genes: MAHDIM_07335

4. 2,3-Dihydroxy-3-methylbutanoate hydro-lyase, EC 4.2.1.9
   2,3-Dihydroxy-isovalerate => H2O + 3-Methyl-2-oxobutanoate  (cytosol)
   Genes: MAHDIM_06890

5. (R)-2-Methylmalate hydro-lyase, EC 4.2.1.35
   D-Citramalate <=> H2O + Citraconate  (cytosol)
   Genes: MAHDIM_06875 and MAHDIM_06880

6. (R)-2,3-Dihydroxy-3-methylbutanoate hydro-lyase, EC 4.2.1.9
   (2R)-2,3-dihydroxy-3-methylbutanoate => H2O + 3-Methyl-2-oxobutanoate  (cytosol)
   Genes: MAHDIM_06890

7. pyruvate:pyruvate acetaldehydetransferase (decarboxylating), EC 2.2.1.6, 4.1.3.18
   H+ + 2 Pyruvate => CO2 + ALCTT  (cytosol)
   Genes: (MAHDIM_06735 or MAHDIM_06895 or MAHDIM_11745) and MAHDIM_06900

8. 2-Acetolactate pyruvate-lyase (carboxylating), EC 2.2.1.6, 4.1.3.18
   ALCTT + TPP <=> Pyruvate + 2-Hydroxyethyl-ThPP  (cytosol)
   Genes: (MAHDIM_06735 or MAHDIM_06895 or MAHDIM_11745) and MAHDIM_06900

9. pyruvate:thiamin diphosphate acetaldehydetransferase (decarboxylating), EC 2.2.1.6, 4.1.3.18
   H+ + Pyruvate + TPP => CO2 + 2-Hydroxyethyl-ThPP  (cytosol)
   Genes: MAHDIM_00660 and (MAHDIM_00665 or MAHDIM_06900) and (MAHDIM_06735 or MAHDIM_06895 or MAHDIM_11745)

10. (S)-2-Aceto-2-hydroxybutanoate pyruvate-lyase (carboxylating), EC 2.2.1.6, 4.1.3.18
   2-Hydroxyethyl-ThPP + 2-Oxobutyrate <=> TPP + 2-Aceto-2-hydroxybutanoate  (cytosol)
   Genes: (MAHDIM_06735 or MAHDIM_06895 or MAHDIM_11745) and MAHDIM_06900

11. (S)-2-Acetolactate pyruvate-lyase (carboxylating), EC 2.2.1.6, 4.1.3.18
   TPP + (2S)-2-hydroxy-2-methyl-3-oxobutanoate <=> Pyruvate + 2-Hydroxyethyl-ThPP  (cytosol)
   Genes: (MAHDIM_06735 or MAHDIM_06895 or MAHDIM_11745) and MAHDIM_06900

12. pyruvate:2-oxobutanoate acetaldehydetransferase (decarboxylating), EC 2.2.1.6, 4.1.3.18
   H+ + Pyruvate + 2-Oxobutyrate => CO2 + 2-Aceto-2-hydroxybutanoate  (cytosol)
   Genes: (MAHDIM_06735 or MAHDIM_06895 or MAHDIM_11745) and MAHDIM_06900

13. ketol-acid reductoisomerase (2-Acetolactate), EC 1.1.1.86, 1.1.1.89
   H+ + NADPH + 2-Aceto-2-hydroxybutanoate <=> NADP + 2,3-Dihydroxy-3-methylvalerate  (cytosol)
   Genes: MAHDIM_06905

14. (R)-2,3-Dihydroxy-3-methylpentanoate hydro-lyase, EC 4.2.1.9
   2,3-Dihydroxy-3-methylvalerate => H2O + 3MOP  (cytosol)
   Genes: MAHDIM_06890

15. dihydroxy-acid dehydratase (2,3-dihydroxy-3-methylpentanoate), EC 4.2.1.9
   2,3-Dihydroxy-3-methylvalerate => H2O + (R)-2-Oxo-3-methylpentanoate  (cytosol)
   Genes: MAHDIM_06890

16. pyruvate:pyruvate acetaldehydetransferase (decarboxylating), EC 2.2.1.6, 4.1.3.18
   H+ + 2 Pyruvate => CO2 + (2S)-2-hydroxy-2-methyl-3-oxobutanoate  (cytosol)
   Genes: (MAHDIM_06735 or MAHDIM_06895 or MAHDIM_11745) and MAHDIM_06900